Lipopolysaccharide biosynthesis in Alkalilimnicola ehrlichii MLHE-1
Subsystem of KBase model GCF_000014785.1, a genome-scale metabolic model of Alkalilimnicola ehrlichii MLHE-1. It holds 18 reactions and 14 genes.
The model file names no subsystems; reactions are grouped by the subsystem or pathway that their identifiers have in BiGG, VMH, KEGG or MetaCyc, so a group may be only a fragment of its pathway.

reaction | equation | compartment | EC | gene rule | PMID
phosphoenolpyruvate:D-arabinose-5-phosphate C-(1-carboxyvinyl)transferase (phosphate-hydrolysing, 2-carboxy-2-oxoethyl-forming) | H2O + Phosphoenolpyruvate + D-Arabinose5-phosphate → Phosphate + 3-Deoxy-D-manno-octulosonate8-phosphate | cytosol | 2.5.1.55, 4.1.2.16 | MLG_RS09355 | -
3-Deoxy-D-manno-octulosonate-8-phosphate 8-phosphohydrolase | H2O + 3-Deoxy-D-manno-octulosonate8-phosphate → Phosphate + KDO | cytosol | 3.1.3.45 | MLG_RS11280 | -
CTP:3-deoxy-D-manno-octulosonate cytidylyltransferase | CTP + KDO → PPi + H+ + CMP-KDO | cytosol | 2.7.7.38 | MLG_RS07315 | -
CMP-3-deoxy-D-manno-oct-2-ulosonate:(KDO)-lipid IVA 3-deoxy-D-manno-oct-2-ulosonate transferase | CMP-KDO + KDO-lipid IV(A) → CMP + H+ + kdo2-lipid iva | cytosol | 2.4.99.13 | - | -
Endotoxin Synthesis (lauroyl transferase) | kdo2-lipid iva + Dodecanoyl-ACP → Lauroyl-KDO2-lipid IV(A) + ACP | cytosol | 2.3.1.-, 2.3.1.241 | MLG_RS13245 and MLG_RS13335 and MLG_RS14185 | -
Endotoxin Synthesis (myristoyl transferase) | Lauroyl-KDO2-lipid IV(A) + Myristoyl-ACP → kdo2-lipid a + ACP | cytosol | 2.3.1.- | - | -
CMP-3-deoxy-D-manno-oct-2-ulosonate:lipid IVA 3-deoxy-D-manno-oct-2-ulosonate transferase | CMP-KDO + Lipid IV(A) → CMP + H+ + KDO-lipid IV(A) | cytosol | 2.4.99.12 | - | -
(R)-3-Hydroxytetradecanoly-[acyl-carrier-protein]:UDP-N-acetyl-glucosamine 3-O-(3-hydroxytetradecanoyl)transferase | UDP-N-acetylglucosamine + H+ + HMA → UDP-3-O-(beta-hydroxymyristoyl)-N-acetylglucosamine + ACP | cytosol | 2.3.1.129 | MLG_RS09415 | -
UDP-3-O-[(3R)-3-hydroxymyristoyl]-N-acetylglucosamine amidohydrolase | H2O + UDP-3-O-(beta-hydroxymyristoyl)-N-acetylglucosamine ⇌ Acetate + UDP-3-O-(beta-hydroxymyristoyl)-D-glucosamine | cytosol | 3.5.1.108 | MLG_RS11080 | -
(3R)-3-hydroxymyristoyl-[acyl-carrier protein]:UDP-3-O-[(3R)-3-hydroxymyristoyl]-alpha-D-glucosamine N-acetyltransferase | UDP-3-O-(beta-hydroxymyristoyl)-D-glucosamine + HMA → UDP-2,3-bis(3-hydroxytetradecanoyl)glucosamine + ACP | cytosol | 2.3.1.191 | MLG_RS13765 | -
UDP-2,3-bis(3-hydroxytetradecanoyl)glucosamine:2,3-bis-(3-hydroxytetradecanoyl)-alpha-D-glucosaminyl-1-phosphate 2,3-bis(3-hydroxytetradecanoyl)-glucosaminyltransferase | UDP-2,3-bis(3-hydroxytetradecanoyl)glucosamine + Lipid X ⇌ UDP + Lipid A disaccharide | cytosol | 2.4.1.182 | MLG_RS09410 | -
ATP:2,3,2',3'-tetrakis(3-hydroxytetradecanoyl)-D-glucosaminyl-beta-D-1,6-glucosaminyl-alpha-phosphate 4-O'-phosphotransferase | ATP + Lipid A disaccharide ⇌ ADP + H+ + Lipid IV(A) | cytosol | 2.7.1.130 | MLG_RS07320 | -
UDP-2,3-bis[(3R)-3-hydroxymyristoyl]-alpha-D-glucosamine 2,3-bis[(3R)-3-hydroxymyristoyl]-beta-D-glucosaminyl 1-phosphate phosphohydrolase | H2O + UDP-2,3-bis(3-hydroxytetradecanoyl)glucosamine → 2 H+ + UMP + Lipid X | cytosol | 3.6.1.54 | MLG_RS09215 | -
D-glycero-beta-D-manno-heptose-7-phosphate aldose-ketose-isomerase | Sedoheptulose7-phosphate → D-Glycero-D-manno-heptose7-phosphate | cytosol | 5.3.1.28 | - | -
ATP:D-glycero-beta-D-manno-heptose 7-phosphate 1-phosphotransferase | ATP + D-Glycero-D-manno-heptose7-phosphate → ADP + H+ + D-Glycero-D-manno-heptose1-7-bisphosphate | cytosol | 2.7.1.167 | - | -
D-glycero-beta-D-manno-heptose 1,7-bisphosphate 7-phosphohydrolase | H2O + D-Glycero-D-manno-heptose1-7-bisphosphate → Phosphate + D-Glycero-D-manno-heptose1-phosphate | cytosol | 3.1.3.82 | MLG_RS00060 | -
ATP:D-glycero-beta-D-manno-heptose 1-phosphate adenylyltransferase | ATP + D-Glycero-D-manno-heptose1-phosphate → PPi + ADP-D-glycero-D-manno-heptose | cytosol | 2.7.7.70 | - | -
ADP-D-glycero-D-manno-heptose 6-epimerase | ADP-D-glycero-D-manno-heptose ⇌ ADP-L-glycero-D-manno-heptose | cytosol | 5.1.3.20 | MLG_RS14205 | -